Organism: Saccharomyces cerevisiae
Category: Metabolic

Description
The biosynthesis of cardiolipin (CL) begins in the endoplasmic reticulum. Glycerone phosphate interacts with an NADPH resulting in the release of NADP and glycerol 3-phosphate. Glycerol 3-phosphate reacts with glycerol-3-phosphate O-acyltransferase resulting in the release of 1-acyl-sn-glycerol 3-phosphate (lysophosphatidic acid or LysoPA). The resulting compound reacts with an acyl-CoA via lysophosphatidate acyltransferase, resulting in the release of a phosphatidic acid (PA or 1,2-diacyl-sn-glycerol 3-phosphate). Phosphatidic acid is transported to the mitochondrial outer membrane. Once in, it gets transported into the mitochondrial inner membrane. The phosphatidic acid reacts with cytidine triphosphate through a phosphatidate cytidyltransferase resulting in the release of a CDP-diacylglycerol (CDP-DG). The resulting compound reacts with a glycerol 3-phosphate through a CDP-diacylglycerol-glycerol-3-phosphate 3-phosphatidyltransferase resulting in the release of cytidine monophosphate and phosphatidylglycerophosphate (PGP). PGP reacts with phosphatidylglycerophosphatase GEP4 resulting in the release of phosphatidylglycerol (PG). PG reacts with a CDP-DG through a cardiolipin synthase resulting in the release of CL and cytidine monophosphate. Cardiolipin remodelling begins with the removal of an acyl chain to form 1-monolysocardiolipin (1-MLCL) via the lipase Cld1p. This is followed by the enzyme Taz1p transferring an acyl chain from a phospholipid (e.g. phosphatidylcholine) to reform cardiolipin.

Proteins
Glycerol-3-phosphate O-acyltransferase 2 (GPT2, P36148); Glycerol-3-phosphate O-acyltransferase 1 (SCT1, P32784); acyl-CoA:lyso-phospholipid acyltransferase (ALE1, Q08548); Probable 1-acyl-sn-glycerol-3-phosphate acyltransferase (SLC1, P33333); Lipase 4 (TGL4, P36165); Lysophosphatidic acid:oleoyl-CoA acyltransferase 1 (LOA1, Q06508); Lipase 5 (TGL5, Q12043); CDP-diacylglycerol--glycerol-3-phosphate 3-phosphatidyltransferase (PGS1, P25578); Phosphatidate cytidylyltransferase, mitochondrial (TAM41, P53230); Phosphatidylglycerophosphatase GEP4, mitochondrial (GEP4, P38812); Protein UPS1, mitochondrial (UPS1, Q05776); Mitochondrial distribution and morphology protein 34 (MDM34, P53083); Phosphatidate cytidylyltransferase (CDS1, P38221); Mitochondrial distribution and morphology protein 35 (MDM35, O60200); Maintenance of mitochondrial morphology protein 1 (MMM1, P41800); Mitochondrial distribution and morphology protein 10 (MDM10, P18409); Mitochondrial distribution and morphology protein 12 (MDM12, Q92328); Cardiolipin synthase (CMP-forming) (CRD1, Q07560); lipase Cldp1 (CENPK1137D_3078, N1P9W4); transacylase Taz1p (CENPK1137D_1833, N1NWI7)

Metabolites
(2E)-Hexadecenoyl-CoA; 1-MLCL(0:0/16:0/16:0/16:0); 1-palmitoylglycerol 3-phosphate; 2-MLCL(16:0/16:0/16:0/0:0); CDP-DG(14:0/18:1(9Z)); CDP-DG(18:1(9Z)/22:1(9Z)); CL(14:0/18:1(9Z)/18:1(9Z)/22:1(9Z)); Coenzyme A; Cytidine monophosphate; Cytidine triphosphate; Glycerol 3-phosphate; Glycerone phosphate; Hydrogen Ion; NADP; NADPH; PA(14:0/18:1(9Z)); PG(14:0/18:1(9Z)); PGP(14:0/18:1(9Z)); Palmityl-CoA; Phosphate; Pyrophosphate; Water

Steps
1. Hydrogen Ion + Glycerone phosphate + NADPH => NADP + Glycerol 3-phosphate
2. (2E)-Hexadecenoyl-CoA + Glycerol 3-phosphate => Coenzyme A + 1-palmitoylglycerol 3-phosphate; enzyme: Glycerol-3-phosphate O-acyltransferase (GPT2, SCT1)
3. Palmityl-CoA + 1-palmitoylglycerol 3-phosphate => Coenzyme A + PA(14:0/18:1(9Z)); enzyme: oleoyl-CoA: lysophosphatidate acyltransferase (LOA1, ALE1, TGL4, SLC1, TGL5)
4. Transport: PA(14:0/18:1(9Z)) [Mitochondrial Outer Membrane] => PA(14:0/18:1(9Z)) [Inner Membrane]; transporter: Ups1/Mdm35p heterodimer (UPS1, MDM35)
5. Transport: PA(14:0/18:1(9Z)) [Endoplasmic Reticulum] => PA(14:0/18:1(9Z)) [Mitochondrial Outer Membrane]; transporter: ERMES COMPLEX (MMM1, MDM12, MDM10, MDM34)
6. Cytidine triphosphate + Hydrogen Ion + PA(14:0/18:1(9Z)) => CDP-DG(14:0/18:1(9Z)) + Pyrophosphate; enzyme: Phosphatidate cytidylyltransferase (CDS1, TAM41); EC 2.7.7.41
7. CDP-DG(14:0/18:1(9Z)) + Glycerol 3-phosphate => Cytidine monophosphate + Hydrogen Ion + PGP(14:0/18:1(9Z)); enzyme: CDP-diacylglycerol--glycerol-3-phosphate 3-phosphatidyltransferase (PGS1); EC 2.7.8.5
8. Water + PGP(14:0/18:1(9Z)) => PG(14:0/18:1(9Z)) + Phosphate; enzyme: Phosphatidylglycerophosphatase GEP4, mitochondrial (GEP4); EC 3.1.3.27
9. PG(14:0/18:1(9Z)) + CDP-DG(18:1(9Z)/22:1(9Z)) => Cytidine monophosphate + Hydrogen Ion + CL(14:0/18:1(9Z)/18:1(9Z)/22:1(9Z)); enzyme: Cardiolipin synthase (CMP-forming) (CRD1); EC 2.7.8.41
10. CL(14:0/18:1(9Z)/18:1(9Z)/22:1(9Z)) => CL(14:0/18:1(9Z)/18:1(9Z)/22:1(9Z)) (the change is not specified)
11. CL(14:0/18:1(9Z)/18:1(9Z)/22:1(9Z)) => 1-MLCL(0:0/16:0/16:0/16:0); enzyme: lipase Cldp1 (CENPK1137D_3078)
12. 1-MLCL(0:0/16:0/16:0/16:0) => 2-MLCL(16:0/16:0/16:0/0:0)
13. 2-MLCL(16:0/16:0/16:0/0:0) => 2-MLCL(16:0/16:0/16:0/0:0) (the change is not specified)
14. 2-MLCL(16:0/16:0/16:0/0:0) => CL(14:0/18:1(9Z)/18:1(9Z)/22:1(9Z)); enzyme: transacylase Taz1p (CENPK1137D_1833)

Pathway: Cardiolipin Biosynthesis CL(14:0/18:1(9Z)/18:1(9Z)/22:1(9Z)) (SMP0008447, PW009305)